Exchange and demand reactions in Pseudomonas fragi
Subsystem of KBase model GCF_001543265.1, a genome-scale metabolic model of Pseudomonas fragi. It holds 134 reactions.

Boundary reactions, extracellular space, leaves the system: Gly-Gln; L-Serine; BET; Gly-Cys; D-Alanine; L-Aspartate; GABA; Cytosine; D-Mannitol; Ubiquinone-8; L-methionine R-oxide; Sulfoacetate; hexanesulfonate; Acetoacetate; Gly-Met; Taurine; Spermidine; L-Cysteate; gly-asp-L; Vitamin B12; N-Acetyl-D-glucosamine; Fumarate; D-Glucarate; Butyrate; Gly-Phe; Ornithine; Thyminose; Glycerol-3-phosphate; Isethionate; Thiamin; D-Methionine; Sorbitol; Hg2+; Sucrose; Maltose; Nitrite; MOPS; Ala-His; Uracil; Ursin; Cys-Gly; H2S2O3; L-Malate; L-Valine; Ala-Gln; Cd2+; Cbl; L-alanylglycine; Ala-Leu; L-Methionine S-oxide; L-Glutamate; GLUM; L-Histidine; L-Arabinose; Pb; L-Methionine; Allantoin; Arsenate; CO2; Succinate; Vitamin B12r; L-Arginine; Gly-Tyr; (R)-3-Hydroxybutanoate; ala-L-asp-L; Gly-Leu; methanesulfonate; ala-L-glu-L; L-Lysine; Nitrate; Ferrichrome; gly-glu-L; met-L-ala-L; ocdca; D-Mucic acid; L-Tyrosine; Palmitate; L-Tryptophan; D-Galactonate; Aminoethanol; L-Leucine; Ubiquinol-8; 4-Hydroxy-benzylalcohol; D-Ribose; Arsenite; gly-pro-L; Myristic acid; Glycerol; PPi; Putrescine; TRHL; L-Proline; ethanesulfonate; Glycine; Salicin; L-Isoleucine; Dulcose; D-Mannose; L-Phenylalanine; L-Lactate; XAN; 2-Oxoglutarate; Nicotinamide ribonucleotide; HYXN; D-Serine; butanesulfonate; Choline; Urea; ala-L-Thr-L; Fe(III)dicitrate; gly-asn-L; Citrate; D-Fructose.

Boundary reactions, extracellular space, both ways: Ni2+; Ca2+; O2; H+; Sulfate; Mn2+; Cl-; fe3; K+; Co2+; Phosphate; Cu2+; Zn2+; Mg; D-Glucose; NH3; Na+; H2O.

Boundary reactions, cytosol, leaves the system: Biomass; glycogen(n-1); S-Adenosyl-4-methylthio-2-oxobutanoate.